One subsystem of Stanieria-Cyanosphaera (paromita98/RECONSTRUCTION-OF-GENOME-SCALE-METABOLIC-MODEL), a genome-scale metabolic model of Stanieria cyanosphaera: 3 reactions and 2 genes.

reaction | equation | compartment | EC | gene rule | PMID
3-oxoadipate:NAD+ oxidoreductase | H+ + NADH + Maleylacetate -> NAD + 3-Oxoadipate | cytosol | 1.3.1.32 | NC_019748_1_2866264_2867790 or NC_019748_1_561529_562899 | -
3-oxoadipate:NADP+ oxidoreductase | H+ + NADPH + Maleylacetate -> NADP + 3-Oxoadipate | cytosol | 1.3.1.32 | NC_019748_1_2866264_2867790 or NC_019748_1_561529_562899 | -
maleylacetate reductase | H+ + NADH + 5-Methylmaleylacetate -> NAD + 2-Methyl-3-oxoadipate | cytosol | 1.3.1.32 | NC_019748_1_2866264_2867790 or NC_019748_1_561529_562899 | -

Subsystem: 4-nitrophenol degradation II